One subsystem of AGORA 1.03 Leptotrichia buccalis C-1013-b, a genome-scale metabolic model of Leptotrichia buccalis C-1013-b: 8 reactions and 8 genes.

1. 3, 4-Dihydroxyphenylethyleneglycol:NAD+ Oxidoreductase, EC 1.1.1.1
   3,4-Dihydroxymandelaldehyde + H+ + NADH <=> 3,4-Dihydroxyphenylethyleneglycol + NAD+  (cytosol)
   Genes: g.1972.peg.2113 or g.1972.peg.1220 or g.1972.peg.1371

2. 3-Hydroxy-L-Tyrosine Carboxy-Lyase, EC 4.1.1.28
   L-dopa + H+ => CO2 + dopaminium(1+)  (cytosol)
   Genes: g.1972.peg.1463

3. Arogenate dehydrogenase (NAD+)
   L-Arogenate + NAD+ <=> CO2 + NADH + L-tyrosine  (cytosol)
   Genes: 523794.5.peg.2018

4. L-Tyrosine Carboxy-Lyase, EC 4.1.1.25, 4.1.1.28
   H+ + L-tyrosine => CO2 + tyraminium  (cytosol)
   Genes: g.1972.peg.1463

5. Catechol O-Methyltransferase, EC 2.1.1.27
   S-Adenosyl-L-methionine + tyraminium => N-methyltyraminium + S-Adenosyl-L-homocysteine + H+  (cytosol)
   Genes: g.1972.peg.1619

6. Tyrosine Transaminase, EC 2.6.1.1, 2.6.1.5, 2.6.1.57
   2-Oxoglutarate + L-tyrosine <=> 3-(4-hydroxyphenyl)pyruvate + L-glutamate(1-)  (cytosol)
   Genes: 523794.5.peg.1257

7. prephenate dehydrogenase, EC 1.3.1.12
   NAD+ + Prephenate => 3-(4-hydroxyphenyl)pyruvate + CO2 + NADH  (cytosol)
   Genes: 523794.5.peg.2018

8. PrephenateNADP+ oxidoreductase(decarboxylating), EC 1.3.1.13
   NADP+ + Prephenate => 3-(4-hydroxyphenyl)pyruvate + CO2 + NADPH  (cytosol)
   Genes: g.1972.peg.1469

Subsystem: Tyrosine metabolism